Path2Models BMID000000141026: Valine, leucine and isoleucine degradation
Organism: Methylococcus capsulatus (strain ATCC 33009 / NCIMB 11132 / Bath)
10 reactions and 6 genes.
The model assigns no subsystems; reactions are grouped by the KEGG pathway of their KEGG reaction, so a group may be only a fragment of its pathway. Arrows are two-way because the pipeline did not curate directions.

1. L-Isoleucine:oxygen oxidoreductase (deaminating) (MNXR5949_i), EC 1.4.3.2
   H2O + L-isoleucine zwitterion + dioxygen <=> NH4(+) + hydrogen peroxide + (S)-3-methyl-2-oxovalerate  (intracellular)
   Genes: MCA_RS11485 [MCA2344]

2. L-Isoleucine:2-oxoglutarate aminotransferase (MNXR31743_i), EC 2.6.1.42, 2.6.1.67
   2-oxoglutarate + L-isoleucine zwitterion <=> (S)-3-methyl-2-oxovalerate + L-glutamate  (intracellular)
   Genes: MCA_RS11485 [MCA2344]

3. R07603 (MNXR60447_i), EC 1.2.4.4
   2 H(+) + (S)-3-methyl-2-oxovalerate + Thiamine diphosphate <=> CO(2) + 2-Methyl-1-hydroxybutyl-TPP  (intracellular)
   Genes: lpdA [MCA3002]

4. R07604 (MNXR60448_i), EC 1.2.4.4
   H(+) + [Dihydrolipoyllysine-residue (2-methylpropanoyl)transferase] S-(2-methylbutanoyl)dihydrolipoyllysine + Thiamine diphosphate <=> 2-Methyl-1-hydroxybutyl-TPP + Enzyme N6-(lipoyl)lysine  (intracellular)
   Genes: lpdA [MCA3002]

5. enzyme N6-(dihydrolipoyl)lysine:NAD+ oxidoreductase (MNXR60456_i), EC 1.8.1.4
   H(+) + NADH(2-) + Enzyme N6-(lipoyl)lysine <=> dihydrolipoylprotein + NAD(+)  (intracellular)
   Genes: lpdA [MCA3002] or MCA_RS09560 [MCA1952] or odhB [MCA1953] or aceE [MCA3000] or aceF [MCA3001]

6. (S)-2-methylbutanoyl-CoA:enzyme N6-(dihydrolipoyl)lysine S-(2-methylbutanoyl)transferase (MNXR59455_i), EC 2.3.1.168
   dihydrolipoylprotein + 2-methylbutanoyl-CoA <=> CoA + [Dihydrolipoyllysine-residue (2-methylpropanoyl)transferase] S-(2-methylbutanoyl)dihydrolipoyllysine  (intracellular)
   Genes: lpdA [MCA3002]

7. L-leucine:NAD+ oxidoreductase (deaminating) (MNXR5732_i), EC 1.4.1.9
   H(+) + NADH(2-) + NH4(+) + 4-methyl-2-oxopentanoate <=> L-leucine zwitterion + H2O + NAD(+)  (intracellular)
   Genes: MCA_RS11485 [MCA2344]

8. L-Leucine:2-oxoglutarate aminotransferase (MNXR31792_i), EC 2.6.1.42, 2.6.1.6, 2.6.1.67
   4-methyl-2-oxopentanoate + L-glutamate <=> L-leucine zwitterion + 2-oxoglutarate  (intracellular)
   Genes: MCA_RS11485 [MCA2344]

9. L-Valine:2-oxoglutarate aminotransferase (MNXR32586_i), EC 2.6.1.42, 2.6.1.6
   3-methyl-2-oxobutanoate + L-glutamate <=> L-valine zwitterion + 2-oxoglutarate  (intracellular)
   Genes: MCA_RS11485 [MCA2344]

10. L-Valine:NAD+ oxidoreductase(deaminating) (MNXR14818_i), EC 1.4.1.23, 1.4.1.9
   H(+) + NADH(2-) + NH4(+) + 3-methyl-2-oxobutanoate <=> L-valine zwitterion + H2O + NAD(+)  (intracellular)
   Genes: MCA_RS11485 [MCA2344]